Nicotinate and nicotinamide metabolism in an organism or community that the file does not name
Subsystem of SRR9275390.asm1 (Gibbons-Lab/2021_microbiome_course_data), a genome-scale metabolic model of an organism or community that the file does not name. It holds 3 reactions and 2 genes.
The model file names no subsystems; reactions are grouped by the subsystem or pathway that their identifiers have in BiGG, VMH, KEGG or MetaCyc, so a group may be only a fragment of its pathway.

1. L-aspartate oxidase (ASPO2), EC 1.4.1.21
   L-Aspartate + NAD+ → 2 H+ + Iminoaspartate + NADH  (cytosol)
   Genes: k141_32_73
   Rhea 42440, 42441; KEGG R07410; MetaNetX MNXR96089

2. L-aspartate oxidase (ASPO2y), EC 1.4.1.21
   L-Aspartate + NADP+ → 2 H+ + Iminoaspartate + NADPH  (cytosol)
   Genes: k141_32_73
   Rhea 42444, 42445; KEGG R07407; MetaNetX MNXR96090

3. NAPRTase (rev) (NAPRT), EC 2.4.2.11
   H+ + Nicotinate + 5-Phospho-alpha-D-ribose 1-diphosphate ⇌ Nicotinate D-ribonucleotide + Diphosphate  (cytosol)
   Genes: k141_17_167
   Rhea 13393, 13394; MetaNetX MNXR101910